KBase model GCF_000219725.1: Glycine, serine and threonine metabolism
Organism: Gracilinema caldarium DSM 7334
23 reactions and 27 genes.
The model file names no subsystems; reactions are grouped by the subsystem or pathway that their identifiers have in BiGG, VMH, KEGG or MetaCyc, so a group may be only a fragment of its pathway.

- ATP + L-Aspartate ⇌ ADP + 4-Phospho-L-aspartate in the cytosol. ATP:L-aspartate 4-phosphotransferase (EC 2.7.2.4), encoded by SPICA_RS07860 and SPICA_RS06715 and SPICA_RS04800. KEGG R00480.
- NADPH + H+ + 4-Phospho-L-aspartate → NADP + Phosphate + L-Aspartate4-semialdehyde in the cytosol. L-Aspartate-4-semialdehyde:NADP+ oxidoreductase (phosphorylating) (EC 1.2.1.11), encoded by SPICA_RS04815. KEGG R02291.
- NAD + L-Homoserine ⇌ NADH + H+ + L-Aspartate4-semialdehyde in the cytosol. L-Homoserine:NAD+ oxidoreductase (EC 1.1.1.3), encoded by SPICA_RS06715. KEGG R01773.
- NADP + L-Homoserine ⇌ NADPH + H+ + L-Aspartate4-semialdehyde in the cytosol. L-Homoserine:NADP+ oxidoreductase (EC 1.1.1.3), encoded by SPICA_RS06715. KEGG R01775.
- ATP + Glycerate ⇌ ADP + H+ + 3-Phosphoglycerate in the cytosol. ATP:(R)-glycerate 3-phosphotransferase (EC 2.7.1.31), encoded by SPICA_RS01255. KEGG R01514.
- NAD + 3-Phosphoglycerate ⇌ NADH + H+ + 3-Phosphonooxypyruvate in the cytosol. 3-Phospho-D-glycerate:NAD+ 2-oxidoreductase (EC 1.1.1.95), encoded by SPICA_RS12685 and SPICA_RS13065 and SPICA_RS14330. KEGG R01513.
- 2-Oxoglutarate + phosphoserine ⇌ L-Glutamate + 3-Phosphonooxypyruvate in the cytosol. 3-Phosphoserine:2-oxoglutarate aminotransferase (EC 2.6.1.52), encoded by SPICA_RS13070. KEGG R04173.
- H2O + O2 + Sarcosine → H2O2 + Glycine + Formaldehyde in the cytosol. Sarcosine:oxygen oxidoreductase (demethylating) (EC 1.5.3.1), encoded by SPICA_RS13775. KEGG R00610.
- H2O + Glycine + 5-10-Methylenetetrahydrofolate ⇌ L-Serine + Tetrahydrofolate in the cytosol. 5,10-Methylenetetrahydrofolate:glycine hydroxymethyltransferase (EC 2.1.2.1), encoded by SPICA_RS03950 and SPICA_RS00575. KEGG R00945.
- L-Serine → NH3 + Pyruvate in the cytosol. L-serine ammonia-lyase (EC 4.2.1.13, 4.3.1.17, 4.3.1.19), encoded by SPICA_RS02160 and SPICA_RS02155. KEGG R00220.
- Pyruvate + L-Serine ⇌ L-Alanine + Hydroxypyruvate in the cytosol. L-Serine:pyruvate aminotransferase (EC 2.6.1.51), encoded by SPICA_RS06165. KEGG R00585.
- L-Serine + Indoleglycerol phosphate → H2O + L-Tryptophan + Glyceraldehyde3-phosphate in the cytosol. L-serine hydro-lyase [adding 1-C-(indol-3-yl)glycerol 3-phosphate; L-tryptophan and glyceraldehyde-3-phosphate-forming] (EC 4.2.1.20), encoded by SPICA_RS00875. KEGG R02722.
- Tetrahydrofolate + S-Aminomethyldihydrolipoylprotein → NH3 + 5-10-Methylenetetrahydrofolate + Dihydrolipolprotein in the cytosol. S-aminomethyldihydrolipoylprotein:(6S)-tetrahydrofolate aminomethyltransferase (ammonia-forming) (EC 2.1.2.10), encoded by SPICA_RS11965 and SPICA_RS11970. KEGG R04125.
- NAD + Dihydrolipolprotein ⇌ NADH + H+ + Lipoylprotein in the cytosol. dihydrolipoylprotein:NAD+ oxidoreductase (EC 1.8.1.4), encoded by SPICA_RS10070 or SPICA_RS11970 or (SPICA_RS11975 and SPICA_RS11970 and SPICA_RS11980). KEGG R03815.
- Glycine + H+ + Lipoylprotein → CO2 + S-Aminomethyldihydrolipoylprotein in the cytosol. glycine:lipoylprotein oxidoreductase (decarboxylating and acceptor-aminomethylating) (EC 1.4.4.2), encoded by SPICA_RS11980 or SPICA_RS11975. KEGG R03425.
- L-Threonine ⇌ Glycine + Acetaldehyde in the cytosol. L-threonine acetaldehyde-lyase (glycine-forming) (EC 4.1.2.5), encoded by SPICA_RS13755. KEGG R00751.
- Acetyl-CoA + Glycine ⇌ CoA + L-2-Amino-acetoacetate in the cytosol. Acetyl-CoA:glycine C-acetyltransferase (EC 2.3.1.29), encoded by SPICA_RS03440. KEGG R00371.
- NAD + L-Threonine ⇌ NADH + H+ + L-2-Amino-acetoacetate in the cytosol. L-Threonine:NAD+ oxidoreductase (EC 1.1.1.103), encoded by SPICA_RS04520. KEGG R01465.
- Glycine + H+ + Succinyl-CoA → CoA + CO2 + 5-Aminolevulinate in the cytosol. Succinyl-CoA:glycine C-succinyl-transferase(decarboxylating) (EC 2.3.1.37), no gene assigned. KEGG R00830.
- ATP + L-Homoserine ⇌ ADP + H+ + O-Phospho-L-homoserine in the cytosol. ATP:L-homoserine O-phosphotransferase (EC 2.7.1.39), encoded by SPICA_RS02840. KEGG R01771.
- H2O + O-Phospho-L-homoserine → Phosphate + L-Threonine in the cytosol. O-phospho-L-homoserine phosphate-lyase (adding water;L-threonine-forming) (EC 4.2.3.1, 4.2.99.2), encoded by SPICA_RS13275 and SPICA_RS01225. KEGG R01466.
- L-Threonine → NH3 + 2-Oxobutyrate in the cytosol. L-threonine ammonia-lyase (2-oxobutanoate-forming) (EC 4.3.1.19), no gene assigned. KEGG R00996.
- H2O + phosphoserine → Phosphate + L-Serine in the cytosol. O-phospho-L-serine phosphohydrolase (EC 3.1.3.3), encoded by SPICA_RS02840. KEGG R00582.